Glycosphingolipid biosynthesis-globo series in Homo sapiens
Subsystem of blankName (saracardoso/Metabolic_Models), a genome-scale metabolic model of Homo sapiens. It holds 10 reactions and 13 genes.

1. MAR00806, EC 2.4.1.79
   globotriaosylceramide + UDP-N-acetyl-D-galactosamine -> globoside + H+ + UDP  (lysosome)
   Genes: B3GALNT1
   KEGG R05962; MetaNetX MNXR96156 Closed in the default model.

2. MAR00801, EC 2.4.1.228
   LacCer pool + UDP-galactose -> globotriaosylceramide + H+ + UDP  (cytosol)
   Genes: A4GALT
   KEGG R05960; MetaNetX MNXR108202

3. MAR00803, EC 3.2.1.22
   globotriaosylceramide + H2O -> galactose + LacCer pool  (cytosol)
   Genes: GLA
   KEGG R05961; MetaNetX MNXR108300

4. MAR00805, EC 2.4.1.79
   globotriaosylceramide + UDP-N-acetyl-D-galactosamine -> globoside + H+ + UDP  (cytosol)
   Genes: B3GALNT1
   KEGG R05962; MetaNetX MNXR96156 Closed in the default model.

5. MAR00807, EC 3.2.1.52
   globoside + H2O -> globotriaosylceramide + N-acetylgalactosamine  (cytosol)
   Genes: HEXB or HEXD or HEXA
   KEGG R05963; MetaNetX MNXR108717

6. MAR00809, EC 2.4.1.-
   globoside + UDP-galactose -> galactosylgloboside + H+ + UDP  (cytosol)
   Genes: B3GALT5
   KEGG R05964; MetaNetX MNXR96166

7. MAR00812, EC 2.4.99.4
   CMP-N-acetylneuraminate + galactosylgloboside -> CMP + monosialylgalactosylgloboside  (cytosol)
   Genes: ST3GAL1 or ST3GAL4 or ST3GAL2
   KEGG R05967; MetaNetX MNXR109965

8. MAR00814, EC 2.4.99.8
   monosialylgalactosylgloboside + UDP-N-acetyl-D-galactosamine -> H+ + UDP + V3(NeuAc)2-Gb5Cer  (cytosol)
   Genes: ST8SIA1

9. MAR00810, EC 2.4.1.88
   globoside + UDP-N-acetyl-D-galactosamine -> H+ + IV3GalNAca-Gb4Cer + UDP  (cytosol)
   Genes: GBGT1
   KEGG R05965; MetaNetX MNXR108715

10. MAR00811, EC 3.2.1.49
   H2O + IV3GalNAca-Gb4Cer -> globoside + N-acetylgalactosamine  (cytosol)
   Genes: NAGA
   KEGG R05966; MetaNetX MNXR108716